One subsystem of B_producta (DriesClose/Validation-PaRMMoSaHN), a genome-scale metabolic model of an organism or community that the file does not name: 7 reactions and 2 genes.

1. L-Cysteine hydrogen-sulfide-lyase (deaminating; pyruvate-forming), EC 4.4.1.1, 4.2.1.15
   H2O + L-Cysteine → H+ + Pyruvate + NH3 + H2S  (cytosol)
   Genes: OCPOBL_12685 or OCPOBL_19715

2. L-Cystine L-Cysteine-lyase (deaminating), EC 4.4.1.1, 4.2.1.15
   H2O + L-Cystine ⇌ Pyruvate + NH3 + Thiocysteine  (cytosol)
   Genes: OCPOBL_12685 or OCPOBL_19715

3. Cystathionine L-homocysteine-lyase (deaminating), EC 4.4.1.13, 4.4.1.6, 4.4.1.8
   H2O + Cystathionine → Pyruvate + NH3 + Homocysteine  (cytosol)
   Genes: OCPOBL_12685

4. Selenocystathionine L-homocysteine-lyase (deaminating), EC 4.4.1.13, 4.4.1.6, 4.4.1.8
   H2O + Selenocystathionine → Pyruvate + NH3 + Selenohomocysteine  (cytosol)
   Genes: OCPOBL_12685

5. S-Alkyl-L-cysteine alkylthiol-lyase (deaminating), EC 4.4.1.13, 4.4.1.6, 4.4.1.8
   H2O + H+ + S-Alkyl-L-cysteine → Pyruvate + NH3 + Alkyl thiol  (cytosol)
   Genes: OCPOBL_12685

6. RS-CH2-CH(NH3+)COO- thiol-lyase (deaminating), EC 4.4.1.13, 4.4.1.6, 4.4.1.8
   H2O + H+ + S-Aryl-L-cysteine → Pyruvate + NH3 + RSH  (cytosol)
   Genes: OCPOBL_12685

7. L-cystathionine L-homocysteine-lyase (deaminating; pyruvate-forming), EC 4.4.1.13, 4.4.1.6, 4.4.1.8
   H2O + (2R)-2-azaniumyl-4-{[(2R)-2-azaniumyl-2-carboxylatoethyl]sulfanyl}butanoate → Pyruvate + NH3 + Homocysteine  (cytosol)
   Genes: OCPOBL_12685

Subsystem: glucosinolate biosynthesis from tetrahomomethionine